Generated by homology with MetaCyc database (JunGeng/Microbiota-D3): methylerythritol phosphate pathway II
Organism: Thomasclavelia ramosa DSM 1402
7 reactions and 8 genes.

- (E)-4-hydroxy-3-methylbut-2-en-1-yl diphosphate + 2 H+ + 2 Reduced-ferredoxins -> isopentenyl diphosphate + 2 Oxidized-ferredoxins + H2O in the system. isopentenyl-diphosphate:NAD(P)+ oxidoreductase (EC 1.17.7.4), encoded by I6I62_RS02230.
- (E)-4-hydroxy-3-methylbut-2-en-1-yl diphosphate + 2 H+ + 2 Reduced-ferredoxins -> dimethylallyl diphosphate + 2 Oxidized-ferredoxins + H2O in the system. dimethylallyl-diphosphate:NAD(P)+ oxidoreductase (EC 1.17.7.4), encoded by I6I62_RS02230.
- D-glyceraldehyde 3-phosphate + H+ + pyruvate -> CO2 + 1-deoxy-D-xylulose 5-phosphate in the system. 1-deoxy-D-xylulose-5-phosphate synthase;1-deoxy-D-xylulose 5-phosphate synthase;1-deoxyxylulose-5-phosphate synthase (EC 2.2.1.7), encoded by WP_003535719.1 or WP_003538068.1 or WP_003538309.1.
- 2-C-methyl-D-erythritol 4-phosphate + NADP+ <-> 1-deoxy-D-xylulose 5-phosphate + NADPH + H+ in the system. 1-deoxy-D-xylulose 5-phosphate reductoisomerase;1-deoxy-D-ribulose 5-phosphate reductoisomerase (EC 1.1.1.267), encoded by I6I62_RS05755.
- 2-C-methyl-D-erythritol 4-phosphate + CTP + H+ -> 4-(cytidine 5'-diphospho)-2-C-methyl-D-erythritol + diphosphate in the system. 2-C-methyl-D-erythritol 4-phosphate cytidylyltransferase;4-diphosphocytidyl-2C-methyl-D-erythritol synthase (EC 2.7.7.60), encoded by ispD.
- 4-(cytidine 5'-diphospho)-2-C-methyl-D-erythritol + ATP -> 2-phospho-4-(cytidine 5'-diphospho)-2-C-methyl-D-erythritol + ADP + H+ in the system. 4-(cytidine 5'-diphospho)-2-C-methyl-D-erythritol kinase;4-diphosphocytidyl-2-C-methyl-D-erythritol kinase (EC 2.7.1.148), encoded by ispE.
- 2-phospho-4-(cytidine 5'-diphospho)-2-C-methyl-D-erythritol -> 2-C-methyl-D-erythritol-2,4-cyclodiphosphate + CMP in the system. 2-C-methyl-D-erythritol 2,4-cyclodiphosphate synthase;2C-methyl-D-erythritol 2,4-cyclodiphosphate synthase (EC 4.6.1.12), encoded by ispF.

Genes: I6I62_RS02230, ispF, WP_003535719.1, WP_003538068.1, WP_003538309.1, I6I62_RS05755, ispD, ispE